Starch and sucrose metabolism in an organism or community that the file does not name
Subsystem of HepG2 (SysBioChalmers/EnzymeConstrained_humanModels), a genome-scale metabolic model of an organism or community that the file does not name. It holds 33 reactions and 27 genes.

- H2O + 2 NAD+ + UDP-glucose => 2 H+ + 2 NADH + UDP-glucuronate in the cytosol. HMR_4122 (EC 1.1.1.22), encoded by UGDH.
- H2O + trehalose => 2 glucose in the extracellular. HMR_4837 (EC 3.2.1.28), encoded by TREH or PGGHG.
- UDP-glucose => UDP + glycogen in the cytosol. HMR_9727 (EC 2.4.1.11), encoded by GYS1 or GYS2 or PPP1R3B or PPP1R3C.
- H2O + maltodecaose => fructose + maltononaose in the cytosol. HMR_8568 (EC 3.2.1.1), encoded by LYZL1 or AMY1B or AMY1C or AMY1A or AMY2B or AMY2A.
- 2 H2O + maltononaose => 2 fructose + maltoheptaose in the cytosol. Alpha-Amylase (EC 3.2.1.1), encoded by LYZL1 or AMY1B or AMY1C or AMY1A or AMY2B or AMY2A.
- H2O + maltoheptaose => fructose + maltohexaose in the cytosol. Alpha-Amylase (EC 3.2.1.1), encoded by LYZL1 or AMY1B or AMY1C or AMY1A or AMY2B or AMY2A.
- H2O + maltohexaose => fructose + maltopentaose in the cytosol. Alpha-Amylase (EC 3.2.1.1), encoded by LYZL1 or AMY1B or AMY1C or AMY1A or AMY2B or AMY2A.
- H2O + maltopentaose => fructose + maltotetraose in the cytosol. Alpha-Amylase (EC 3.2.1.1), encoded by LYZL1 or AMY1B or AMY1C or AMY1A or AMY2B or AMY2A.
- H2O + maltotetraose => fructose + maltotriose in the cytosol. Alpha-Amylase (EC 3.2.1.1), encoded by LYZL1 or AMY1B or AMY1C or AMY1A or AMY2B or AMY2A.
- H2O + maltotriose => glucose + maltose in the cytosol. HMR_8591 (EC 3.2.1.20), encoded by GANC or MGAM.
- H2O + maltose => 2 fructose in the cytosol. Alpha-Amylase (EC 3.2.1.1), encoded by LYZL1 or AMY1B or AMY1C or AMY1A or AMY2B or AMY2A.
- H2O + maltose => 2 glucose in the cytosol. HMR_8587 (EC 3.2.1.20), encoded by GANC or MGAM.
- H2O + maltotriose => fructose + maltose in the cytosol. Alpha-Amylase (EC 3.2.1.1), encoded by LYZL1 or AMY1B or AMY1C or AMY1A or AMY2B or AMY2A.
- H2O + maltodecaose => glucose + maltononaose in the extracellular. HMR_8569 (EC 3.2.1.1), encoded by LYZL1 or AMY1B or AMY1C or AMY1A or AMY2B or AMY2A.
- 2 H2O + maltononaose => 2 glucose + maltoheptaose in the extracellular. Alpha-Amylase (EC 3.2.1.1), encoded by LYZL1 or AMY1B or AMY1C or AMY1A or AMY2B or AMY2A.
- H2O + maltoheptaose => glucose + maltohexaose in the extracellular. Alpha-Amylase (EC 3.2.1.1), encoded by LYZL1 or AMY1B or AMY1C or AMY1A or AMY2B or AMY2A.
- H2O + maltohexaose => glucose + maltopentaose in the extracellular. Alpha-Amylase (EC 3.2.1.1), encoded by LYZL1 or AMY1B or AMY1C or AMY1A or AMY2B or AMY2A.
- H2O + maltopentaose => glucose + maltotetraose in the extracellular. Alpha-Amylase (EC 3.2.1.1), encoded by LYZL1 or AMY1B or AMY1C or AMY1A or AMY2B or AMY2A.
- H2O + maltotetraose => glucose + maltotriose in the extracellular. Alpha-Amylase (EC 3.2.1.1), encoded by LYZL1 or AMY1B or AMY1C or AMY1A or AMY2B or AMY2A.
- H2O + maltotriose => glucose + maltose in the extracellular. HMR_8581 (EC 3.2.1.1), encoded by LYZL1 or AMY1B or AMY1C or AMY1A or AMY2B or AMY2A.
- H2O + maltose => 2 glucose in the extracellular. HMR_3989 (EC 3.2.1.20), encoded by CAPN3 or GAA or ENSG00000179087 or GANC or MGAM.
- H2O + maltotriose => glucose + maltose in the lysosome. HMR_8592 (EC 3.2.1.20), encoded by GAA.
- H2O + maltose => 2 glucose in the lysosome. HMR_8589 (EC 3.2.1.20), encoded by GAA.
- 8 H2O + starch structure 1 => 8 glucose + starch structure 2 in the extracellular. HMR_8583 (EC 3.2.1.3), encoded by MGAM.
- H2O + starch structure 2 => glucose + maltose in the extracellular. HMR_8584 (EC 3.2.1.10), encoded by SI.
- glycogenin + 8 UDP-glucose => glycogenin G8 + 8 UDP in the cytosol. HMR_5395 (EC 2.4.1.186), encoded by GYG2 or GYG1.
- glycogenin G8 + 3 UDP-glucose => glycogenin G11 + 3 UDP in the cytosol. HMR_5396 (EC 2.4.1.11), encoded by GYG2 or GYS1 or GYS2 or GYG1.
- glycogenin G11 => glycogenin G4G7 in the cytosol. HMR_5397 (EC 2.4.1.18), encoded by GBE1.
- glycogenin G4G7 + 3 Pi => 3 glucose-1-phosphate + glycogenin G4G4 in the cytosol. HMR_5398 (EC 2.4.1.1), encoded by PYGM or PYGL or PYGB.
- 1,3-bisphospho-D-glycerate + glucose-1-phosphate => 3-phospho-D-glycerate + glucose-1,6-bisphosphate in the cytosol. 3-Phospho-D-Glyceroyl-Phosphate:Alpha-D-Glucose-1-Phosphate 6-Phosphotransferase (EC 2.7.1.106), encoded by PGM2L1.
- glycogenin G4G4 => glycogenin G7G1 in the cytosol. HMR_5399 (EC 2.4.1.25), encoded by AGL.
- glycogenin G7G1 + H2O => glucose + glycogenin G7 in the cytosol. HMR_5400 (EC 3.2.1.33), encoded by AGL.
- glycogenin G7 + 7 Pi => 7 glucose-1-phosphate + glycogenin in the cytosol. HMR_5401 (EC 2.4.1.1), encoded by PYGM or PYGL or PYGB.